Cardiolipin Biosynthesis CL(i-13:0/21:0/i-24:0/i-24:0) (SMP0253118)

Organism: Homo sapiens
Category: Metabolite Pathway / Metabolic

Description
Cardiolipin (CL) is an important component of the inner mitochondrial membrane where it constitutes about 20% of the total lipid composition. It is essential for the optimal function of numerous enzymes that are involved in mitochondrial energy metabolism (Wikipedia). Cardiolipin biosynthesis occurs mainly in the mitochondria, but there also exists an alternative synthesis route for CDP-diacylglycerol that takes place in the endoplasmic reticulum. This second route may supplement this pathway. All membrane-localized enzymes are coloured dark green in the image. First, dihydroxyacetone phosphate (or glycerone phosphate) from glycolysis is used by the cytosolic enzyme glycerol-3-phosphate dehydrogenase [NAD(+)] to synthesize sn-glycerol 3-phosphate. Second, the mitochondrial outer membrane enzyme glycerol-3-phosphate acyltransferase esterifies an acyl-group to the sn-1 position of sn-glycerol 3-phosphate to form 1-acyl-sn-glycerol 3-phosphate (lysophosphatidic acid or LPA). Third, the enzyme 1-acyl-sn-glycerol-3-phosphate acyltransferase converts LPA into phosphatidic acid (PA or 1,2-diacyl-sn-glycerol 3-phosphate) by esterifying an acyl-group to the sn-2 position of the glycerol backbone. PA is then transferred to the inner mitochondrial membrane to continue cardiolipin synthesis. Fourth, magnesium-dependent phosphatidate cytidylyltransferase catalyzes the conversion of PA into CDP-diacylglycerol. Fifth, CDP-diacylglycerol--glycerol-3-phosphate 3-phosphatidyltransferase synthesizes phosphatidylglycerophosphate (PGP). Sixth, phosphatidylglycerophosphatase and protein-tyrosine phosphatase dephosphorylates PGP to form phosphatidylglycerol (PG). Last, cardiolipin synthase catalyzes the synthesis of cardiolipin by transferring a phosphatidyl group from a second CDP-diacylglycerol to PG. It requires a divalent metal cation cofactor.

References
PMID 16678169, PMID 21173190, PMID 22409430, PMID 18238778, PMID 16460752, PMID 24549054, PMID 7772607, PMID 14702039, PMID 17974005